iEco1712_pan (laurashub/BMI206IndividualProject): Tyrosine, Tryptophan, and Phenylalanine Metabolism
Organism: an organism or community that the file does not name
22 reactions and 24 genes.

1. 3-deoxy-D-arabino-heptulosonate 7-phosphate synthetase (r_DDPA), EC 4.1.2.15
   D-Erythrose 4-phosphate + H2O + Phosphoenolpyruvate → 2-Dehydro-3-deoxy-D-arabino-heptonate 7-phosphate + Phosphate  (cytosol)
   Genes: (ABE2165) or (ABEa00) or (ABE1636)

2. 3-dehydroquinate synthase (r_DHQS)
   2-Dehydro-3-deoxy-D-arabino-heptonate 7-phosphate → 3-Dehydroquinate + Phosphate  (cytosol)
   Genes: ABE2b3b

3. 3-dehydroquinate dehydratase, irreversible (r_DHQTI), EC 4.2.1.10
   3-Dehydroquinate → 3-Dehydroshikimate + H2O  (cytosol)
   Genes: ABE1615

4. shikimate dehydrogenase (r_SHK3DR), EC 1.1.1.25
   3-Dehydroshikimate + H+ + Nicotinamide adenine dinucleotide phosphate - reduced ⇌ Nicotinamide adenine dinucleotide phosphate + Shikimate  (cytosol)
   Genes: (ABE2a0b) or (ABE1613)

5. shikimate kinase (r_SHKK), EC 2.7.1.71
   ATP + Shikimate → ADP + H+ + Shikimate 5-phosphate  (cytosol)
   Genes: (ABE2b3d) or (ABE549)

6. 3-phosphoshikimate 1-carboxyvinyltransferase (r_PSCVT), EC 2.5.1.19
   Phosphoenolpyruvate + Shikimate 5-phosphate ⇌ 5-O-(1-Carboxyvinyl)-3-phosphoshikimate + Phosphate  (cytosol)
   Genes: ABEc17

7. chorismate synthase (r_CHORS), EC 4.2.3.5
   5-O-(1-Carboxyvinyl)-3-phosphoshikimate → chorismate + Phosphate  (cytosol)
   Genes: ABE1e0d

8. anthranilate synthase (r_ANS), EC 4.1.3.27
   chorismate + L-Glutamine → Anthranilate + L-Glutamate + H+ + Pyruvate  (cytosol)
   Genes: ABE1091 and ABE1094

9. acetyl-CoA:anthranilate acetyltransferase (r_ACANTHAT), EC 2.3.1.118
   Acetyl-CoA + Anthranilate → N-Acetylanthranilate + Coenzyme A  (cytosol)
   Genes: ABE1312

10. anthranilate phosphoribosyltransferase (r_ANPRT), EC 2.4.2.18
   Anthranilate + 5-Phospho-alpha-D-ribose 1-diphosphate → Diphosphate + N-(5-Phospho-D-ribosyl)anthranilate  (cytosol)
   Genes: ABE1091

11. phosphoribosylanthranilate isomerase (irreversible) (r_PRAII), EC 5.3.1.24
   N-(5-Phospho-D-ribosyl)anthranilate → 1-(2-Carboxyphenylamino)-1-deoxy-D-ribulose 5-phosphate  (cytosol)
   Genes: ABE108e

12. indole-3-glycerol-phosphate synthase (r_IGPS), EC 4.1.1.48
   1-(2-Carboxyphenylamino)-1-deoxy-D-ribulose 5-phosphate + H+ → C'-(3-Indolyl)-glycerol 3-phosphate + CO2 + H2O  (cytosol)
   Genes: ABE108e

13. tryptophan synthase (indoleglycerol phosphate) (r_TRPS1), EC 4.2.1.20
   C'-(3-Indolyl)-glycerol 3-phosphate + L-Serine → Glyceraldehyde 3-phosphate + H2O + L-Tryptophan  (cytosol)
   Genes: ABE1088 and ABE108a

14. Tryptophanase (L-tryptophan) (r_TRPAS2), EC 4.1.99.1
   H2O + L-Tryptophan ⇌ Indole + Ammonium + Pyruvate  (cytosol)
   Genes: ABE2f65

15. tryptophan synthase (indole) (r_TRPS2), EC 4.2.1.20
   Indole + L-Serine → H2O + L-Tryptophan  (cytosol)
   Genes: ABE1088 and ABE108a

16. tryptophan synthase (indoleglycerol phosphate) (r_TRPS3), EC 4.2.1.20
   C'-(3-Indolyl)-glycerol 3-phosphate → Glyceraldehyde 3-phosphate + Indole  (cytosol)
   Genes: ABE1088 and ABE108a

17. phenylalanine transaminase (r_PHETA1), EC 2.6.1.58
   2-Oxoglutarate + L-Phenylalanine ⇌ L-Glutamate + Phenylpyruvate  (cytosol)
   Genes: (ABEc4e) or (ABE33de) or (ABE301c)

18. tyrosine transaminase (r_TYRTA), EC 2.6.1.5
   2-Oxoglutarate + L-Tyrosine ⇌ 3-(4-Hydroxyphenyl)pyruvate + L-Glutamate  (cytosol)
   Genes: (ABE33de) or (ABEc4e)

19. chorismate mutase (r_CHORM), EC 5.4.99.5
   chorismate → Prephenate  (cytosol)
   Genes: (ABE2161) or (ABE2163)

20. prephenate dehydrogenase (r_PPND), EC 1.3.1.12
   Nicotinamide adenine dinucleotide + Prephenate → 3-(4-Hydroxyphenyl)pyruvate + CO2 + Nicotinamide adenine dinucleotide - reduced  (cytosol)
   Genes: ABE2163

21. prephenate dehydratase (r_PPNDH), EC 4.2.1.51
   H+ + Prephenate → CO2 + H2O + Phenylpyruvate  (cytosol)
   Genes: ABE2161

22. phospho-L-tyrosine phosphatase (periplasmic) (r_TYRPPP)
   H2O + Phosphotyrosine → Phosphate + L-Tyrosine  (periplasm)
   Genes: ABE33e3

Genes: ABE1312, ABE1091, ABE1094, ABE2161, ABE2163, ABE1e0d, ABE2165, ABEa00, ABE1636, ABE2b3b, ABE1615, ABE108e, ABEc4e, ABE33de, ABE301c, ABEc17, ABE2a0b, ABE1613, ABE2b3d, ABE549, ABE2f65, ABE1088, ABE108a, ABE33e3